Sphingolipid metabolism - Haloarcula marismortui ATCC 43049
KEGG pathway hma00600
Organism: Haloarcula marismortui ATCC 43049 (Prokaryotes > Archaea > Methanobacteriota > Haloarcula)
Projected from a reference pathway through KEGG orthologs, so not all of it need apply to this organism.
Class: Metabolism > Lipid metabolism

Reactions:
* Sulfatide => Galactosylceramide. Sulfatide + H2O <=> Galactosylceramide + Sulfate (R04856, EC 3.1.6.8). Catalysed by arylsulfatase A: rrnAC0858.
* Lactosylceramide sulfate => Lactosylceramide. Lactosylceramide sulfate + H2O <=> Lactosylceramide + Sulfate (R12961, EC 3.1.6.8). Catalysed by arylsulfatase A: rrnAC0858.
